A KEGG organism pathway
Organism: Neisseria meningitidis 8013 (serogroup C) (Prokaryotes > Bacteria > Betaproteobacteria > Neisseria)
The steps and any description are KEGG's general ones. This genome's genes are matched to them by orthology.

Reactions:
  Malonyl-CoA + Acyl-carrier protein => Malonyl-[acyl-carrier protein]. Malonyl-CoA + Acyl-carrier protein <=> CoA + Malonyl-[acyl-carrier protein] (R01626, EC 2.3.1.39). Catalysed by [acyl-carrier-protein] S-malonyltransferase: fabD (NMV_2106).
  Apo-[acyl-carrier protein] => Acyl-carrier protein. CoA + Apo-[acyl-carrier protein] <=> Adenosine 3',5'-bisphosphate + Acyl-carrier protein (R01625, EC 2.7.8.7). Catalysed by holo-[acyl-carrier protein] synthase: acpS (NMV_0495).

Other genes on the map:
  acpP (NMV_0243): acyl carrier protein (ACP) [K02078]

The pathway described above: Mycolic acid biosynthesis - Neisseria meningitidis 8013 (serogroup C)
KEGG pathway nmt00074
Class: Metabolism > Lipid metabolism
